TCA cycle VII (acetate-producers) in an organism or community that the file does not name
Subsystem of UTI89 (PaulineGHG/aucomana), a genome-scale metabolic model of an organism or community that the file does not name. It holds 7 reactions and 21 genes.

- (S)-malate ⇌ H2O + fumarate in the cytosol. fumarate hydratase class I, anaerobic, encoded by (UTI89_C1799) or (UTI89_C4715) or (UTI89_C1800).
- an electron-transfer quinone + succinate ⇌ an electron-transfer quinol + fumarate in the cytosol. aromatic amino acid transport protein AroP, encoded by (UTI89_C4753) or (UTI89_C4754) or (UTI89_C0720) or (UTI89_C0719) or (UTI89_C4751) or (UTI89_C0120) or (UTI89_C0718) or (UTI89_C4752) or (UTI89_C0717).
- an electron-transfer quinone + (S)-malate ⇌ an electron-transfer quinol + oxaloacetate in the cytosol. malate dehydrogenase, encoded by UTI89_C2490.
- acetyl-CoA + H2O + oxaloacetate → citrate + CoA + H+ in the cytosol. putative citrate synthase, encoded by (UTI89_C0715) or (UTI89_C0364) or (UTI89_C0716).
- citrate ⇌ cis-aconitate + H2O in the cytosol. aconitate hydratase 2, encoded by (UTI89_C0131) or (UTI89_C1547) or (UTI89_C0769).
- cis-aconitate + H2O ⇌ D-threo-isocitrate in the cytosol. cis-aconitate hydratase, encoded by (UTI89_C0131) or (UTI89_C1547) or (UTI89_C0769).
- D-threo-isocitrate + NADP+ ⇌ 2-oxoglutarate + CO2 + NADPH in the cytosol. NADP Isocitrate dehydrogenase, encoded by UTI89_C1266 and UTI89_C1342.